A KEGG organism pathway
Organism: Acinetobacter baumannii AbH12O-A2 (Prokaryotes > Bacteria > other Gammaproteobacteria > Acinetobacter)
The steps and any description are KEGG's general ones. This genome's genes are matched to them by orthology.

Genes
LX00_05335: DNA polymerase III subunit epsilon [K14159; EC 3.1.26.4, 2.7.7.7]
LX00_07440: DNA polymerase III subunit alpha [K02337; EC 2.7.7.7]
LX00_11140: DNA polymerase III subunits gamma and tau [K02343; EC 2.7.7.7]
LX00_07970: DNA polymerase III subunit delta' [K02341; EC 2.7.7.7]
LX00_02680: DNA polymerase III subunit delta [K02340; EC 2.7.7.7]
LX00_01235: DNA polymerase III subunit chi [K02339; EC 2.7.7.7]
LX00_00070: DNA polymerase III subunit beta [K02338; EC 2.7.7.7]
LX00_11745: DNA helicase [K02314; EC 5.6.2.3]
LX00_15065: DNA helicase [K02314; EC 5.6.2.3]
LX00_04010: DNA helicase [K02314; EC 5.6.2.3]
LX00_03910: DNA primase [K02316; EC 2.7.7.101]
LX00_17780: recombinase RecB [K03111]
LX00_05645: ribonuclease HII [K03470; EC 3.1.26.4]
LX00_03020: DNA polymerase I [K02335; EC 2.7.7.7]
ligA (LX00_03725): NAD-dependent DNA ligase LigA [K01972; EC 6.5.1.2]

This pathway is DNA replication - Acinetobacter baumannii AbH12O-A2.
KEGG pathway abk03030
Class: Genetic Information Processing > Replication and repair
